AGORA2 Escherichia coli KTE179: Valine, leucine, and isoleucine metabolism
Organism: Escherichia coli KTE179
32 reactions and 37 genes.

- 2 isobutyryl-CoA(4-) + O2 → 2 2-Methylprop-2-enoyl-CoA + 2 H2O in the cytosol. acyl-CoA dehydrogenase (Isobutiryl-CoA) (EC 1.3.8.1), encoded by WKW_RS22775.
- L-leucine ⇌ (3R)-beta-Leucine in the cytosol. (2S)-alpha-Leucine 2,3-aminomutase, encoded by WKW_RS12540 or WP_001298341.1.
- (R)-2,3-Dihydroxy-3-methylbutanoate → 3-methyl-2-oxobutanoate + H2O in the cytosol. dihydroxy-acid dehydratase (2,3-dihydroxy-3-methylbutanoate) (EC 4.2.1.9), encoded by 1169403.3.4095.peg.
- 3-Carboxy-3-hydroxy-4-methylpentanoate + CoA + H+ ⇌ 3-methyl-2-oxobutanoate + Acetyl-CoA + H2O in the cytosol. 3-methyl-2-oxobutanoate synthase (EC 2.3.3.13, 4.1.3.12), encoded by 1169403.3.62.peg.
- 2-Oxoglutarate + L-valine ⇌ 3-methyl-2-oxobutanoate + L-glutamate in the cytosol. Valine Transaminase (EC 2.6.1.42, 2.6.1.6), encoded by 1169403.3.4094_18.peg.
- Pyruvate + L-valine ⇌ 3-methyl-2-oxobutanoate + L-alanine in the cytosol. Valine-pyruvate aminotransferase, reversible (EC 2.6.1.66), encoded by 1169403.3.3903.peg.
- 2-Oxoglutarate + L-isoleucine ⇌ 3-methyl-2-oxopentanoate + L-glutamate in the cytosol. Isoleucine Transaminase (EC 2.6.1.42), encoded by 1169403.3.4094_18.peg.
- 3-methyl-2-oxopentanoate + CoA + NAD+ → 2-methylbutanoyl-CoA(4-) + CO2 + NADH in the cytosol. 2-oxoisovalerate dehydrogenase (acylating; 3-methyl-2-oxopentanoate) (EC 1.2.1.25), no gene assigned.
- 2 2-methylbutanoyl-CoA(4-) + O2 → 2 2-methylcrotonoyl-CoA(4-) + 2 H2O in the cytosol. (S)-2-methylbutanoyl-CoA:oxygen 2,3-oxidoreductase (EC 1.3.8.1), encoded by WKW_RS22775.
- 2-Oxoglutarate + L-leucine ⇌ 4-methyl-2-oxopentanoate + L-glutamate in the cytosol. Leucine Transaminase (EC 2.6.1.42, 2.6.1.6, 2.6.1.67), encoded by 1169403.3.4094_18.peg.
- 4-methyl-2-oxopentanoate + CoA + NAD+ ⇌ CO2 + Isovaleryl-CoA + NADH in the cytosol. 2-oxoisovalerate dehydrogenase (acylating; 4-methyl-2-oxopentaoate) (EC 1.2.1.25), no gene assigned.
- 3-hydroxy-2-methylpropanoate + NAD+ → 2-methyl-3-oxopropanoate + H+ + NADH in the cytosol. 3 hydroxyisobutyrate dehydrogenase (EC 1.1.1.31), encoded by WKW_RS12190 or WKW_RS03955.
- D-erythro-3-Methylmalate + NAD+ → 2-Oxobutanoate + CO2 + NADH in the cytosol. (2R,3S)-3-methylmalate:NAD+ oxidoreductase, encoded by 1169403.3.61.peg.
- 2-Oxobutanoate + Hydroxy ethyl Thiamin diphosphate ⇌ (S)-2-Aceto-2-hydroxybutanoate + Thiamine diphosphate in the cytosol. (S)-2-Aceto-2-hydroxybutanoate pyruvate-lyase (carboxylating) (EC 2.2.1.6), encoded by 1169403.3.4007_7.peg or 1169403.3.4008_6.peg or 1169403.3.4092_6.peg or 1169403.3.4093_7.peg or 1169403.3.65_6.peg or 1169403.3.66_7.peg.
- (S)-2-Aceto-2-hydroxybutanoate ⇌ (R)-3-Hydroxy-3-methyl-2-oxopentanoate in the cytosol. (S)-2-Aceto-2-hydroxybutanoate isomerase (EC 1.1.1.86, 5.4.99.3), encoded by (WKW_RS04400 or WP_001296589.1) or (WP_001296589.1 or WKW_RS04400).
- (R)-2,3-Dihydroxy-3-methylpentanoate + NADP+ ⇌ (R)-3-Hydroxy-3-methyl-2-oxopentanoate + H+ + NADPH in the cytosol. (R)-2,3-Dihydroxy-3-methylpentanoate:NADP+ oxidoreductase (EC 1.1.1.86), encoded by (WKW_RS04400 or WP_001296589.1) or (WP_001296589.1 or WKW_RS04400).
- (S)-2-Aceto-2-hydroxybutanoate + H+ + NADPH ⇌ (R)-2,3-Dihydroxy-3-methylpentanoate + NADP+ in the cytosol. ketol-acid reductoisomerase (2-Acetolactate) (EC 1.1.1.86), encoded by 1169403.3.4098.peg.
- (R)-2,3-Dihydroxy-3-methylpentanoate → 3-methyl-2-oxopentanoate + H2O in the cytosol. Dihydroxy-acid dehydratase (2,3-dihydroxy-3-methylpentanoate) (EC 4.2.1.9), encoded by 1169403.3.4095.peg.
- H+ + Pyruvate + Thiamine diphosphate → CO2 + Hydroxy ethyl Thiamin diphosphate in the cytosol. pyruvatethiamin diphosphate acetaldehydetransferase (EC 2.2.1.6), encoded by ((WKW_RS04840 or WKW_RS04425 or WP_001252744.1 or WKW_RS23590) and (WKW_RS04835 or WKW_RS04430 or WKW_RS23595)) or WKW_RS23405 or (WP_000751617.1 or WP_000168473.1).
- (S)-2-Acetolactate + Thiamine diphosphate ⇌ Hydroxy ethyl Thiamin diphosphate + Pyruvate in the cytosol. 2-Acetolactate pyruvate-lyase (carboxylating) (EC 2.2.1.6), encoded by 1169403.3.4007_7.peg or 1169403.3.4008_6.peg or 1169403.3.4092_6.peg or 1169403.3.4093_7.peg or 1169403.3.65_6.peg or 1169403.3.66_7.peg.
- H+ + 2 Pyruvate → (S)-2-Acetolactate + CO2 in the cytosol. acetolactate synthase (EC 2.2.1.6), encoded by WP_000751617.1 or WP_000168473.1.
- (S)-2-Acetolactate ⇌ 2-Oxo-3-hydroxyisovalerate in the cytosol. (S)-2-Acetolactate isomerase (EC 5.4.99.3, 1.1.1.86), encoded by 1169403.3.4098.peg.
- (R)-2,3-Dihydroxy-3-methylbutanoate + NADP+ ⇌ 2-Oxo-3-hydroxyisovalerate + H+ + NADPH in the cytosol. ketol-acid reductoisomerase (2,3-dihydroxy-3-methylbutanoate) (EC 1.1.1.86), encoded by 1169403.3.4098.peg.
- (R)-2,3-Dihydroxy-3-methylbutanoate + NADP+ ⇌ (S)-2-Acetolactate + H+ + NADPH in the cytosol. ketol-acid reductoisomerase (2,3-dihydroxy-3-methylbutanoate) (EC 1.1.1.86), encoded by 1169403.3.4098.peg.
- S-Acetyldihydrolipoamide + Thiamine diphosphate → Hydroxy ethyl Thiamin diphosphate + lipoamide in the cytosol. Lipoamide synthase (EC 1.2.4.1), encoded by WKW_RS23405.
- 3-Carboxy-2-hydroxy-4-methylpentanoate + NAD+ ⇌ 3-Carboxy-4-methyl-2-oxopentanoate + H+ + NADH in the cytosol. 3-isopropylmalate dehydrogenase (EC 1.1.1.85), encoded by 1169403.3.61.peg.
- 3-Carboxy-4-methyl-2-oxopentanoate + H+ → 4-methyl-2-oxopentanoate + CO2 in the cytosol. 2-Oxo-4-methyl-3-carboxypentanoate decarboxylation (EC 1.1.1.85), no gene assigned.
- 3-Carboxy-2-hydroxy-4-methylpentanoate ⇌ 2-Isopropylmaleate + H2O in the cytosol. 3-isopropylmalate dehydratase (EC 4.2.1.33), encoded by 1169403.3.59_16.peg or 1169403.3.60_15.peg.
- 2-Isopropylmaleate + H2O ⇌ 3-Carboxy-3-hydroxy-4-methylpentanoate in the cytosol. 2-isopropylmalate hydratase (EC 4.2.1.33), encoded by 1169403.3.59_16.peg or 1169403.3.60_15.peg.
- 2-methylacetoacetyl-CoA(4-) + CoA → Acetyl-CoA + Propanoyl-CoA in the cytosol. 2-Methylacetyl-CoA thiolase (EC 2.3.1.16), encoded by WKW_RS12185 or WP_000531977.1 or WP_000438747.1 or WKW_RS03960.
- L-erythro-3-Methylmalyl-CoA ⇌ H2O + H+ + Mesaconyl-CoA in the cytosol. (2R,3S)-2-methylmalyl-CoA hydro-lyase (2-methylfumaryl-CoA-forming), encoded by WP_001059070.1 or WKW_RS12190 or WKW_RS03955.
- CoA + NAD+ + Propanal → H+ + NADH + Propanoyl-CoA in the cytosol. methylmalonate-semialdehyde dehydrogenase (propanol) (EC 1.2.1.27), encoded by WKW_RS22130.

Genes: WKW_RS04400, WP_001296589.1, 1169403.3.62.peg, 1169403.3.4007_7.peg, 1169403.3.4008_6.peg, 1169403.3.4092_6.peg, 1169403.3.4093_7.peg, 1169403.3.65_6.peg, 1169403.3.66_7.peg, WP_000751617.1, WP_000168473.1, WKW_RS04840, WKW_RS04425, WP_001252744.1, WKW_RS23590, WKW_RS04835, WKW_RS04430, WKW_RS23595, WKW_RS23405, WKW_RS22775, 1169403.3.4098.peg, WKW_RS12540, WP_001298341.1, 1169403.3.4095.peg, WKW_RS12190, WKW_RS03955, 1169403.3.4094_18.peg, 1169403.3.61.peg, 1169403.3.59_16.peg, 1169403.3.60_15.peg, WKW_RS12185, WP_000531977.1, WP_000438747.1, WKW_RS03960, WP_001059070.1, WKW_RS22130, 1169403.3.3903.peg